Pathway: Vibrio cholerae infection - Stutzerimonas stutzeri RCH2
KEGG pathway psh05110
Organism: Stutzerimonas stutzeri RCH2 (Prokaryotes > Bacteria > other Gammaproteobacteria > Stutzerimonas)
The steps and any description are KEGG's general ones. This genome's genes are matched to them by orthology.
Class: Human Diseases > Infectious disease: bacterial

Genes
Psest_2197: zonula occludens toxin [K10954]
Psest_2206: zonula occludens toxin [K10954]
Psest_3054: zonula occludens toxin [K10954]
Psest_4121: zonula occludens toxin [K10954]
